filtered-Reactions.tbl (DriesClose/Validation-PaRMMoSaHN): ammonia assimilation cycle III
Organism: an organism or community that the file does not name
5 reactions and 4 genes.

1. D-Glutamine amidohydrolase, EC 3.5.1.38, 3.5.1.2
   H2O + D-Glutamine → NH3 + D-Glutamate  (cytosol)
   Genes: OCPOBL_15645 and OCPOBL_17725

2. glutamine synthetase, putative, EC 6.3.1.2
   NH3 + ATP + Undecaprenyl-diphospho-N-acetylmuramoyl-(N-acetylglucosamine)-L-alanyl-D-glutamyl-L-lysyl-D-alanyl-D-alanine → H+ + ADP + Phosphate + Undecaprenyl-diphospho-N-acetylmuramoyl-(N-acetylglucosamine)-L-alanyl-D-glutaminyl-L-lysyl-D-alanyl-D-alanine  (cytosol)
   Genes: OCPOBL_16920 or OCPOBL_18755

3. glutamine synthetase, putative, EC 6.3.1.2
   NH3 + ATP + Undecaprenyl-diphospho-N-acetylmuramoyl--N-acetylglucosamine-L-ala-D-glu-meso-2-6-diaminopimeloyl-D-ala-D-ala → H+ + ADP + Phosphate + Undecaprenyl-diphospho-N-acetylmuramoyl-(N-acetylglucosamine)-L-alanyl-D-glutaminyl-meso-2,6-diaminopimeloyl-D-alanyl-D-alanine  (cytosol)
   Genes: OCPOBL_16920 or OCPOBL_18755

4. L-Glutamate:ammonia ligase (ADP-forming), EC 6.3.1.2
   NH3 + ATP + L-Glutamate → H+ + ADP + Phosphate + L-Glutamine  (cytosol)
   Genes: OCPOBL_16920 or OCPOBL_18755

5. L-Glutamine amidohydrolase, EC 3.5.1.38, 3.5.1.2
   H2O + L-Glutamine → NH3 + L-Glutamate  (cytosol)
   Genes: OCPOBL_15645 and OCPOBL_17725

Genes: OCPOBL_16920, OCPOBL_18755, OCPOBL_15645, OCPOBL_17725